One subsystem of S68_minglc_871_04-11-2021 (andreas-wagner-uzh/community-assembly-2022), a genome-scale metabolic model of an organism or community that the file does not name: 4 reactions.
The model file names no subsystems; reactions are grouped by the subsystem or pathway that their identifiers have in BiGG, VMH, KEGG or MetaCyc, so a group may be only a fragment of its pathway.

1. benzaldehyde:NADP+ oxidoreductase
   H2O + NADP + Benzaldehyde -> NADPH + H+ + Benzoate  (cytosol)

2. Benzyl alcohol:NAD+ oxidoreductase
   NAD + Phenylcarbinol <-> NADH + H+ + Benzaldehyde  (cytosol)

3. rxn07480
   NADH + O2 + H+ + m-Cresol -> H2O + NAD + 3-Hydroxybenzyl alcohol  (cytosol)

4. 4-Hydroxybenzaldehyde:NADP+ oxidoreductase
   H2O + NADP + p-Hydroxybenzaldehyde <-> NADPH + H+ + 4hbz  (cytosol)

Subsystem: Toluene degradation